SRR9274798.asm1 (Gibbons-Lab/2021_microbiome_course_data): Transport (part 2 of 2)
Organism: an organism or community that the file does not name
163 reactions and 106 genes.
The model file names no subsystems; reactions are grouped by the subsystem or pathway that their identifiers have in BiGG, VMH, KEGG or MetaCyc, so a group may be only a fragment of its pathway.

reaction | equation | compartment | EC | gene rule | PMID
MALTpts: Maltose transport via PEP:Pyr PTS | Maltose [extracellular space] + Phosphoenolpyruvate [cytosol] -> Maltose 6'-phosphate [cytosol] + Pyruvate [cytosol] | several | - | k141_21_3 or k141_46_119 | -
MAL_D_Et: D-Malate transport (transport mechanism unknown - evidence from biolog data) | D-Malate [extracellular space] <-> D-Malate [cytosol] | several | - | - | -
MANBabc: Mannobiose transport via ABC transporter | ATP [cytosol] + H2O [cytosol] + Mannobiose (beta-1,4) [extracellular space] -> ADP [cytosol] + H+ [cytosol] + Mannobiose (beta-1,4) [cytosol] + Phosphate [cytosol] | several | - | k141_33_60 and k141_43_34 and k141_48_23 | -
MANTRabc: Mannotriose transport via ABC transporter | ATP [cytosol] + H2O [cytosol] + Mannotriose (beta-1,4) [extracellular space] -> ADP [cytosol] + H+ [cytosol] + Mannotriose (beta-1,4) [cytosol] + Phosphate [cytosol] | several | - | k141_33_60 and k141_43_34 and k141_48_23 | -
MANpts: D-mannose transport via PEP:Pyr PTS | D-Mannose [extracellular space] + Phosphoenolpyruvate [cytosol] -> D-Mannose 6-phosphate [cytosol] + Pyruvate [cytosol] | several | - | k141_46_119 | -
MELIBabc: Melibiose transport via ABC system (import) | ATP [cytosol] + H2O [cytosol] + Melibiose [extracellular space] -> ADP [cytosol] + H+ [cytosol] + Melibiose [cytosol] + Phosphate [cytosol] | several | - | k141_21_10 | -
METDabc: D-methionine transport via ABC system | ATP [cytosol] + H2O [cytosol] + D-Methionine [extracellular space] -> ADP [cytosol] + H+ [cytosol] + D-Methionine [cytosol] + Phosphate [cytosol] | several | - | k141_48_117 or (k141_46_30 and k141_48_117) or (k141_48_116 and k141_48_117) or (k141_26_52 and k141_32_16 and k141_66_4) or (k141_48_116 and k141_48_117 and k141_48_118) | -
METSOX1abc: L-Methionine S-oxide transport via ABC system | ATP [cytosol] + H2O [cytosol] + L-Methionine Sulfoxide [extracellular space] -> ADP [cytosol] + H+ [cytosol] + L-Methionine Sulfoxide [cytosol] + Phosphate [cytosol] | several | - | k141_48_116 or (k141_48_116 and k141_48_118) | -
METSOX2abc: L-Methionine R-oxide transport via ABC system | ATP [cytosol] + H2O [cytosol] + L-methionine-R-sulfoxide [extracellular space] -> ADP [cytosol] + H+ [cytosol] + L-methionine-R-sulfoxide [cytosol] + Phosphate [cytosol] | several | - | k141_48_116 or (k141_48_116 and k141_48_118) | -
METSRabc: L methionine R oxide transport via ABC system | ATP [cytosol] + H2O [cytosol] + L methionine R oxide [extracellular space] -> ADP [cytosol] + H+ [cytosol] + L methionine R oxide [cytosol] + Phosphate [cytosol] | several | - | k141_48_117 or (k141_26_52 and k141_32_16 and k141_66_4) | -
METSabc: L methionine S oxide transport via ABC system | ATP [cytosol] + H2O [cytosol] + L Methionine S oxide [extracellular space] -> ADP [cytosol] + H+ [cytosol] + L Methionine S oxide [cytosol] + Phosphate [cytosol] | several | - | k141_48_117 or (k141_26_52 and k141_32_16 and k141_66_4) | -
METabc: L-methionine transport via ABC system | ATP [cytosol] + H2O [cytosol] + L-Methionine [extracellular space] -> ADP [cytosol] + H+ [cytosol] + L-Methionine [cytosol] + Phosphate [cytosol] | several | - | k141_26_52 or k141_32_16 or k141_43_24 or k141_48_116 or k141_48_117 or k141_66_3 or (k141_48_116 and k141_48_117) or (k141_26_52 and k141_32_16 and k141_66_4) or (k141_48_116 and k141_48_117 and k141_48_118) | -
MNL1P_Et: D-Mannitol 1-phosphate transport (transport mechanism unknown - evidence from biolog data) | D-Mannitol 1-phosphate [extracellular space] <-> D-Mannitol 1-phosphate [cytosol] | several | - | - | -
MNLpts: Mannitol transport via PEP:Pyr PTS | D-Mannitol [extracellular space] + Phosphoenolpyruvate [cytosol] -> D-Mannitol 1-phosphate [cytosol] + Pyruvate [cytosol] | several | - | k141_46_119 | -
MSO3abc: Methanesulfonate transport via ABC system | ATP [cytosol] + H2O [cytosol] + Methanesulfonate [extracellular space] -> ADP [cytosol] + H+ [cytosol] + Methanesulfonate [cytosol] + Phosphate [cytosol] | several | - | k141_46_15 | -
NIabc: Nickel transport via ABC system | ATP [cytosol] + H2O [cytosol] + Nickel [extracellular space] -> ADP [cytosol] + H+ [cytosol] + Nickel [cytosol] + Phosphate [cytosol] | several | 3.6.3.24 | k141_33_102 or k141_48_117 or (k141_33_102 and k141_33_61) | -
PHEt2r: L phenylalanine reversible transport via proton symport | H+ [extracellular space] + L-Phenylalanine [extracellular space] -> H+ [cytosol] + L-Phenylalanine [cytosol] | several | - | k141_6_20 or (k141_6_24 and k141_74_228) | -
PIabc: Phosphate transport via ABC system | ATP [cytosol] + H2O [cytosol] + Phosphate [extracellular space] -> ADP [cytosol] + H+ [cytosol] + 2 Phosphate [cytosol] | several | 3.6.3.27 | k141_46_29 or k141_46_30 or k141_46_31 or (k141_46_29 and k141_46_30) or (k141_46_29 and k141_46_31) or (k141_46_29 and k141_46_30 and k141_46_31) or (k141_46_29 and k141_46_30 and k141_46_32) or (k141_46_29 and k141_46_30 and k141_46_31 and k141_46_32) | -
PPAP_Et: Propanoyl phosphate transport (transport mechanism unknown - evidence from biolog data) | Propanoyl phosphate [extracellular space] <-> Propanoyl phosphate [cytosol] | several | - | - | -
PPIabc: Diphosphate transport in via ABC system | ATP [cytosol] + H2O [cytosol] + Diphosphate [extracellular space] -> ADP [cytosol] + H+ [cytosol] + Phosphate [cytosol] + Diphosphate [cytosol] | several | - | k141_46_29 | -
PPItex: Diphosphate transporter, | H+ [extracellular space] + Diphosphate [extracellular space] -> H+ [cytosol] + Diphosphate [cytosol] | several | - | k141_48_60 | -
PROHISGLUtr: Tripeptide Opp3 transport | ATP [cytosol] + H2O [cytosol] + Proline-histidine-glutamine tripeptide [extracellular space] -> ADP [cytosol] + H+ [cytosol] + Phosphate [cytosol] + Proline-histidine-glutamine tripeptide [cytosol] | several | - | k141_33_100 and k141_33_60 and k141_33_62 | -
PROabc: L-proline transport via ABC system | ATP [cytosol] + H2O [cytosol] + L-Proline [extracellular space] -> ADP [cytosol] + H+ [cytosol] + Phosphate [cytosol] + L-Proline [cytosol] | several | - | k141_26_52 or k141_32_16 or k141_32_83 or k141_43_24 or k141_48_55 or k141_66_3 | -
PTRCabc: Putrescine transport via ABC system | ATP [cytosol] + H2O [cytosol] + Putrescine [extracellular space] -> ADP [cytosol] + H+ [cytosol] + Phosphate [cytosol] + Putrescine [cytosol] | several | 3.6.3.31 | k141_32_83 or k141_46_68 or k141_8_19 or (k141_46_131 and k141_46_68) | -
AGMPTRCtpp: Agmatine/putrescine antiporter (periplasm) | Agmatine [periplasm] + Putrescine [cytosol] <-> Agmatine [cytosol] + Putrescine [periplasm] | several | - | k141_6_24 | -
RIBFLVt2: Riboflavin transport in via proton symport | H+ [extracellular space] + Riboflavin C17H20N4O6 [extracellular space] -> H+ [cytosol] + Riboflavin C17H20N4O6 [cytosol] | several | - | k141_72_7 | -
RMN_Et: L-Rhamnose transport (transport mechanism unknown - evidence from biolog data) | L-Rhamnose [extracellular space] <-> L-Rhamnose [cytosol] | several | - | - | -
RMNabc: L-rhamnose transport (ATP-dependent) | ATP [cytosol] + H2O [cytosol] + L-Rhamnose [extracellular space] -> ADP [cytosol] + H+ [cytosol] + Phosphate [cytosol] + L-Rhamnose [cytosol] | several | - | k141_33_100 and k141_33_103 and k141_33_60 | -
SERGLUGLNtr: Tripeptide transport | ATP [cytosol] + H2O [cytosol] + Serine-glutamine-glycine tripeptide [extracellular space] -> ADP [cytosol] + H+ [cytosol] + Phosphate [cytosol] + Serine-glutamine-glycine tripeptide [cytosol] | several | - | k141_33_100 and k141_33_60 and k141_33_62 | -
SERabcpp: L-serine transport via ABC system (periplasm) | ATP [cytosol] + H2O [cytosol] + L-Serine [periplasm] -> ADP [cytosol] + H+ [cytosol] + Phosphate [cytosol] + L-Serine [cytosol] | several | - | k141_21_93 and k141_21_94 and k141_21_95 and k141_21_96 | -
SERt2r: L serine reversible transport via proton symport | H+ [extracellular space] + L-Serine [extracellular space] -> H+ [cytosol] + L-Serine [cytosol] | several | - | k141_6_20 or k141_6_24 | -
SKMt2 | H+ [extracellular space] + Shikimate [extracellular space] -> H+ [cytosol] + Shikimate [cytosol] | several | - | k141_62_8 | -
SMIA1abc: Siderophore Mediated Iron Acquisition: Staphyloferrin A transport via ABC | ATP [cytosol] + H2O [cytosol] + Iron bound extracellular staphyloferrin B [extracellular space] -> ADP [cytosol] + Fe2+ [cytosol] + H+ [cytosol] + Phosphate [cytosol] + Staphyloferrin B [cytosol] | several | - | k141_36_17 | -
STFRNBt | Staphyloferrin B [cytosol] -> Staphyloferrin B [extracellular space] | several | - | - | -
SMIA2abc: Siderophore Mediated Iron Acquisition: Staphyloferrin B transport via ABC | ATP [cytosol] + H2O [cytosol] + Iron bound extracellular staphyloferrin A [extracellular space] -> ADP [cytosol] + Fe2+ [cytosol] + H+ [cytosol] + Phosphate [cytosol] + Staphyloferrin A [cytosol] | several | - | k141_36_17 | -
SMIA1Eabc: Siderophore Mediated Iron Acquisition: Staphyloferrin A export | ATP [cytosol] + H2O [cytosol] + Staphyloferrin A [cytosol] -> ADP [cytosol] + H+ [cytosol] + Phosphate [cytosol] + Staphyloferrin A [extracellular space] | several | - | k141_36_17 | -
SPMDabc: Spermidine transport via ABC system | ATP [cytosol] + H2O [cytosol] + Spermidine [extracellular space] -> ADP [cytosol] + H+ [cytosol] + Phosphate [cytosol] + Spermidine [cytosol] | several | 3.6.3.31 | k141_32_83 or k141_46_131 or k141_46_68 or k141_8_19 | -
SUCRabcpp_syn: Sucrose ABC transporter (periplasm) | ATP [cytosol] + H2O [cytosol] + Sucrose [periplasm] -> ADP [cytosol] + H+ [cytosol] + Phosphate [cytosol] + Sucrose [cytosol] | several | - | k141_12_6 and k141_46_131 and k141_46_55 | -
SUCpts: Sucrose transport via PEP:Pyr PTS | Phosphoenolpyruvate [cytosol] + Sucrose [extracellular space] -> Pyruvate [cytosol] + Sucrose 6-phosphate [cytosol] | several | - | k141_21_3 or k141_46_119 or (k141_21_3 and k141_46_119) | -
SULabc: Sulfate transport via ABC system | ATP [cytosol] + H2O [cytosol] + Sulfate [extracellular space] -> ADP [cytosol] + H+ [cytosol] + Phosphate [cytosol] + Sulfate [cytosol] | several | 3.6.3.25 | k141_46_68 or k141_74_123 or (k141_21_77 and k141_46_68) | -
St: Sulfur diffusion | Sulfur [extracellular space] <-> Sulfur [cytosol] | several | - | none (spontaneous) | -
TARTRt7: Tartrate/succinate antiporter | Succinate [cytosol] + L-tartrate [extracellular space] <-> Succinate [extracellular space] + L-tartrate [cytosol] | several | - | - | -
TAURabc: Taurine transport via ABC system | ATP [cytosol] + H2O [cytosol] + Taurine [extracellular space] -> ADP [cytosol] + H+ [cytosol] + Phosphate [cytosol] + Taurine [cytosol] | several | 3.6.3.36 | k141_24_50 or k141_46_15 | -
THMabc: Thiamine transport via ABC system | ATP [cytosol] + H2O [cytosol] + Thiamin [extracellular space] -> ADP [cytosol] + H+ [cytosol] + Phosphate [cytosol] + Thiamin [cytosol] | several | - | k141_74_62 | -
THRt2r: L threonine reversible transport via proton symport | H+ [extracellular space] + L-Threonine [extracellular space] -> H+ [cytosol] + L-Threonine [cytosol] | several | - | k141_6_20 | -
TREabc: Trehalose  transport via ABC system | ATP [cytosol] + H2O [cytosol] + Trehalose [extracellular space] -> ADP [cytosol] + H+ [cytosol] + Phosphate [cytosol] + Trehalose [cytosol] | several | - | k141_21_10 or (k141_12_6 and k141_46_132) | -
TREpts: Trehalose transport via PEP:Pyr PTS | Phosphoenolpyruvate [cytosol] + Trehalose [extracellular space] -> Pyruvate [cytosol] + Alpha,alpha'-Trehalose 6-phosphate [cytosol] | several | 2.7.1.69 | k141_46_119 | -
TRPt2r: L tryptophan reversible transport via proton symport | H+ [extracellular space] + L-Tryptophan [extracellular space] -> H+ [cytosol] + L-Tryptophan [cytosol] | several | - | k141_6_20 or k141_6_24 | -
TSULabc: Thiosulfate transport via ABC system | ATP [cytosol] + H2O [cytosol] + Thiosulfate [extracellular space] -> ADP [cytosol] + H+ [cytosol] + Phosphate [cytosol] + Thiosulfate [cytosol] | several | 3.6.3.25 | k141_74_123 | -
TYRt2r: L tyrosine reversible transport via proton symport | H+ [extracellular space] + L-Tyrosine [extracellular space] -> H+ [cytosol] + L-Tyrosine [cytosol] | several | - | k141_6_20 or k141_6_24 | -
URATEt_1: Urate permease | H+ [extracellular space] + Urate [extracellular space] -> H+ [cytosol] + Urate [cytosol] | several | - | k141_48_45 | -
URAt2: Uracil transport in via proton symport | H+ [extracellular space] + Uracil [extracellular space] -> H+ [cytosol] + Uracil [cytosol] | several | - | k141_48_66 | -
VALabc: L-valine transport via ABC system | ATP [cytosol] + H2O [cytosol] + L-Valine [extracellular space] -> ADP [cytosol] + H+ [cytosol] + Phosphate [cytosol] + L-Valine [cytosol] | several | - | k141_26_52 or k141_32_16 or k141_43_24 or k141_66_3 or (k141_21_93 and k141_21_94 and k141_21_95 and k141_21_96) | -
VALt2r: L valine reversible transport via proton symport | H+ [extracellular space] + L-Valine [extracellular space] -> H+ [cytosol] + L-Valine [cytosol] | several | - | k141_21_39 or k141_51_8 or k141_74_139 or (k141_21_38 and k141_21_39) | -
XANt2: Xanthine transport in via proton symport | H+ [extracellular space] + Xanthine [extracellular space] -> H+ [cytosol] + Xanthine [cytosol] | several | - | k141_48_45 | -
XYL3abc: Xylotriose ABC transport | ATP [cytosol] + H2O [cytosol] + Xylotriose [extracellular space] -> ADP [cytosol] + H+ [cytosol] + Phosphate [cytosol] + Xylotriose [cytosol] | several | - | - | -
XYLANabc: Oligo-xylan ABC transport | ATP [cytosol] + H2O [cytosol] + Xylan (4 backbone units, 1 glcur side chain) [extracellular space] -> ADP [cytosol] + H+ [cytosol] + Phosphate [cytosol] + Xylan (4 backbone units, 1 glcur side chain) [cytosol] | several | - | k141_33_100 and k141_33_60 | -
XYLBabc: Xylobiose ABC transport | ATP [cytosol] + H2O [cytosol] + Xylobiose [extracellular space] -> ADP [cytosol] + H+ [cytosol] + Phosphate [cytosol] + Xylobiose [cytosol] | several | - | - | -
XYLabc: D-xylose transport via ABC system | ATP [cytosol] + H2O [cytosol] + D-Xylose [extracellular space] -> ADP [cytosol] + H+ [cytosol] + Phosphate [cytosol] + D-Xylose [cytosol] | several | - | (k141_21_65 and k141_32_3) or (k141_33_100 and k141_33_60) | -
XYLt2: D-xylose transport in via proton symport | H+ [extracellular space] + D-Xylose [extracellular space] -> H+ [cytosol] + D-Xylose [cytosol] | several | - | k141_21_2 or k141_33_120 or k141_8_15 | -
r0963: Facilitated diffusion | Folate [extracellular space] -> Folate [cytosol] | several | - | k141_72_7 | -
ACTNabc: Acetoin transport via ABC system | R Acetoin [extracellular space] + ATP [cytosol] + H2O [cytosol] -> R Acetoin [cytosol] + ADP [cytosol] + H+ [cytosol] + Phosphate [cytosol] | several | - | k141_48_92 or (k141_74_121 and k141_74_123 and k141_74_30) | -
ACTNabc1: Acetoin efflux  via ABC system | R Acetoin [cytosol] + ATP [cytosol] + H2O [cytosol] -> R Acetoin [extracellular space] + ADP [cytosol] + H+ [cytosol] + Phosphate [cytosol] | several | - | k141_74_121 and k141_74_123 and k141_74_30 | -
CD2t4: Cadminum transport out via antiport | Cadmium [cytosol] + H+ [extracellular space] + Potassium [extracellular space] -> Cadmium [extracellular space] + H+ [cytosol] + Potassium [cytosol] | several | - | k141_18_18 | -
Kt1: Potassium transport via uniport (facilitated diffusion) | Potassium [extracellular space] <-> Potassium [cytosol] | several | - | k141_12_15 | -
NH4t4: Ammonium transport out via K+ antiport | Potassium [cytosol] + Ammonium [extracellular space] -> Potassium [extracellular space] + Ammonium [cytosol] | several | - | k141_46_143 | -
ZN2t4: Zinc transport out via antiport | H+ [extracellular space] + Potassium [extracellular space] + Zinc [cytosol] -> H+ [cytosol] + Potassium [cytosol] + Zinc [extracellular space] | several | - | k141_18_18 | -
ZNabc: Zinc transport via ABC system | ATP [cytosol] + H2O [cytosol] + Zinc [extracellular space] -> ADP [cytosol] + H+ [cytosol] + Phosphate [cytosol] + Zinc [cytosol] | several | 3.6.3.5 | k141_24_50 or k141_36_16 or k141_43_30 or k141_46_117 or k141_74_30 | -
COBALTt5: Cobalt (Co+2) transport via diffusion (extracellular to cytoplasm) | Co2+ [cytosol] <-> Co2+ [extracellular space] | several | - | k141_24_21 | -
COabc: Cobalt transport via ABC system | ATP [cytosol] + Co2+ [extracellular space] + H2O [cytosol] -> ADP [cytosol] + Co2+ [cytosol] + H+ [cytosol] + Phosphate [cytosol] | several | - | k141_24_54 or k141_32_83 or k141_72_7 or k141_74_62 | -
Cuabc: Copper transport via ABC system | ATP [cytosol] + Copper [extracellular space] + H2O [cytosol] -> ADP [cytosol] + Copper [cytosol] + H+ [cytosol] + Phosphate [cytosol] | several | 3.6.3.4 | k141_46_117 | -
Cut1: Copper export via ATPase | ATP [cytosol] + Copper [cytosol] + H2O [cytosol] -> ADP [cytosol] + Copper [extracellular space] + H+ [cytosol] + Phosphate [cytosol] | several | 3.6.3.4 | k141_46_117 | -
MG2abc: Magnesium transport via ABC system | ATP [cytosol] + H2O [cytosol] + Magnesium [extracellular space] -> ADP [cytosol] + H+ [cytosol] + Magnesium [cytosol] + Phosphate [cytosol] | several | 3.6.3.2 | k141_24_21 | -
MGt5: Magnesium transport in/out via permease (no H+) | Magnesium [cytosol] <-> Magnesium [extracellular space] | several | - | k141_24_21 | -
MNabc: Manganese transport via ABC system | ATP [cytosol] + H2O [cytosol] + Manganese [extracellular space] -> ADP [cytosol] + H+ [cytosol] + Manganese [cytosol] + Phosphate [cytosol] | several | 3.6.3.35 | k141_24_62 or k141_36_16 or k141_74_30 | -
MNabc_rev: T0034b | ATP [cytosol] + H2O [cytosol] + Manganese [cytosol] -> ADP [cytosol] + H+ [cytosol] + Manganese [extracellular space] + Phosphate [cytosol] | several | 3.6.3.35 | k141_36_16 | -
MNt2: Manganese transport in via proton symport | H+ [extracellular space] + Manganese [extracellular space] -> H+ [cytosol] + Manganese [cytosol] | several | - | k141_8_5 | -
Mn2t | 2 H+ [extracellular space] + Manganese [cytosol] -> 2 H+ [cytosol] + Manganese [extracellular space] | several | - | k141_8_5 | -
MOBDabc: Molybdate transport via ABC system | ATP [cytosol] + H2O [cytosol] + Molybdate [extracellular space] -> ADP [cytosol] + H+ [cytosol] + Molybdate [cytosol] + Phosphate [cytosol] | several | 3.6.3.29 | k141_32_83 or k141_9_4 | -
MOBDabc_rev: T06232b | ATP [cytosol] + H2O [cytosol] + Molybdate [cytosol] -> ADP [cytosol] + H+ [cytosol] + Molybdate [extracellular space] + Phosphate [cytosol] | several | 3.6.3.29 | k141_9_4 | -
RIBabc: D-ribose transport via ABC system | ATP [cytosol] + H2O [cytosol] + D-Ribose [extracellular space] -> ADP [cytosol] + H+ [cytosol] + Phosphate [cytosol] + D-Ribose [cytosol] | several | 3.6.3.17 | (k141_12_6 and k141_46_132) or (k141_21_64 and k141_32_1) or (k141_21_64 and k141_32_2) or (k141_46_132 and k141_8_12) or (k141_21_64 and k141_32_1 and k141_32_4) or (k141_21_64 and k141_32_2 and k141_32_4) or (k141_32_1 and k141_32_3 and k141_32_4) or (k141_12_6 and k141_21_77 and k141_33_119 and k141_8_14) | -
RIBabc1: D ribose transport out via ABC system | ATP [cytosol] + H2O [cytosol] + D-Ribose [cytosol] -> ADP [cytosol] + H+ [cytosol] + Phosphate [cytosol] + D-Ribose [extracellular space] | several | - | k141_21_64 and k141_32_1 and k141_32_4 | -